bin_023 (David-Lee86/min-com-choc): adenosylcobinamide-GDP salvage from cobinamide I
Organism: an organism or community that the file does not name
5 reactions and 1 gene.

reaction | equation | compartment | EC | gene rule | PMID
COBINPGUANYLYLTRANS-RXN: Adenosyl cobinamide phosphate guanyltransferase | H+ + adenosyl-cobinamide phosphate + GTP => adenosylcobinamide-GDP + diphosphate | cytosol | - | bin_023_contig75_33013_33438_- | -
COBINAMIDEKIN-RXN: Adenosyl cobinamide kinase | adenosylcobinamide + ATP => H+ + adenosyl-cobinamide phosphate + ADP | cytosol | - | bin_023_contig75_33013_33438_- | -
RXN-19342 | cob(II)inamide + a => [corrinoid adenosyltranferase]-cob(II)inamide | cytosol | - | - | -
RXN-19338 | a [reduced flavoprotein] + 2 [corrinoid adenosyltranferase]-cob(II)inamide => an [oxidized flavoprotein] + 2 H+ + 2 [corrinoid adenosyltranferase]-cob(I)inamide | cytosol | - | - | -
RXN-19343 | 2 ATP + 2 [corrinoid adenosyltranferase]-cob(I)inamide => 2 adenosylcobinamide + 2 triphosphate + 2 a | cytosol | - | - | -